# Cardiolipin Biosynthesis CL(a-13:0/i-13:0/19:0/22:0) (PW587880)

Organism: Bos taurus
Category: Metabolic
Propagated by homology from PW386458

## Summary
Cardiolipin (CL) is an important component of the inner mitochondrial membrane where it constitutes about 20% of the total lipid composition. It is essential for the optimal function of numerous enzymes that are involved in mitochondrial energy metabolism (Wikipedia). Cardiolipin biosynthesis occurs mainly in the mitochondria, but there also exists an alternative synthesis route for CDP-diacylglycerol that takes place in the endoplasmic reticulum. This second route may supplement this pathway. All membrane-localized enzymes are coloured dark green in the image. First, dihydroxyacetone phosphate (or glycerone phosphate) from glycolysis is used by the cytosolic enzyme glycerol-3-phosphate dehydrogenase [NAD(+)] to synthesize sn-glycerol 3-phosphate. Second, the mitochondrial outer membrane enzyme glycerol-3-phosphate acyltransferase esterifies an acyl-group to the sn-1 position of sn-glycerol 3-phosphate to form 1-acyl-sn-glycerol 3-phosphate (lysophosphatidic acid or LPA). Third, the enzyme 1-acyl-sn-glycerol-3-phosphate acyltransferase converts LPA into phosphatidic acid (PA or 1,2-diacyl-sn-glycerol 3-phosphate) by esterifying an acyl-group to the sn-2 position of the glycerol backbone. PA is then transferred to the inner mitochondrial membrane to continue cardiolipin synthesis. Fourth, magnesium-dependent phosphatidate cytidylyltransferase catalyzes the conversion of PA into CDP-diacylglycerol. Fifth, CDP-diacylglycerol--glycerol-3-phosphate 3-phosphatidyltransferase synthesizes phosphatidylglycerophosphate (PGP). Sixth, phosphatidylglycerophosphatase and protein-tyrosine phosphatase dephosphorylates PGP to form phosphatidylglycerol (PG). Last, cardiolipin synthase catalyzes the synthesis of cardiolipin by transferring a phosphatidyl group from a second CDP-diacylglycerol to PG. It requires a divalent metal cation cofactor.

## Proteins
Glycerol-3-phosphate dehydrogenase [NAD(+)], cytoplasmic (GPD1, Q5EA88); Glycerol-3-phosphate dehydrogenase [NAD(+)], cytoplasmic (GPD1, Q2HJE6); Phosphatidate cytidylyltransferase 2 (CDS2, A0JNC1); CDP-diacylglycerol--glycerol-3-phosphate 3-phosphatidyltransferase, mitochondrial (PGS1, Q2KJ28); Glycerol-3-phosphate acyltransferase; 1-Acyl-sn-glycerol-3-phosphate acyltransferase epsilon; Phosphatidylglycerophosphatase and protein-tyrosine phosphatase 1; Cardiolipin synthase

## Genes in the diagram
GPAM, AGPAT4, PTPMT1, CRLS1

## Metabolites
Anteisotridecanoyl-CoA; CDP-DG(a-13:0/i-13:0); Coenzyme A; Cytidine monophosphate; Cytidine triphosphate; Dihydroxyacetone phosphate; Glycerol 3-phosphate; Hydrogen Ion; Isotridecanoyl-CoA; LysoPA(a-13:0/0:0); NAD; NADH; PA(a-13:0/i-13:0); PG(16:0/16:0); PGP(a-13:0/i-13:0); Phosphate; Pyrophosphate; Water

## Reactions among these elements
1. Dihydroxyacetone phosphate + NADH => Glycerol 3-phosphate + NAD; catalyst: Glycerol-3-phosphate dehydrogenase [NAD(+)], cytoplasmic (GPD1)
2. Anteisotridecanoyl-CoA + Glycerol 3-phosphate => Coenzyme A + LysoPA(a-13:0/0:0); catalyst: Glycerol-3-phosphate acyltransferase
3. LysoPA(a-13:0/0:0) + Isotridecanoyl-CoA => PA(a-13:0/i-13:0) + Coenzyme A; catalyst: 1-Acyl-sn-glycerol-3-phosphate acyltransferase epsilon
4. Cytidine triphosphate + PA(a-13:0/i-13:0) => Pyrophosphate + CDP-DG(a-13:0/i-13:0); catalyst: Phosphatidate cytidylyltransferase 2
5. CDP-DG(a-13:0/i-13:0) + Glycerol 3-phosphate => PGP(a-13:0/i-13:0) + Cytidine monophosphate; catalyst: CDP-diacylglycerol--glycerol-3-phosphate 3-phosphatidyltransferase, mitochondrial